Pathway: 2-Oxocarboxylic acid metabolism - Homalodisca vitripennis (glassy-winged sharpshooter)
KEGG pathway hvi01210
Organism: Homalodisca vitripennis (glassy-winged sharpshooter) (Eukaryotes > Animals > Insects > other Insecta)
Genes are placed on KEGG's reference pathway by orthology. The organism may not use every step.
Class: Pathway map

2-Oxocarboxylic acids, also called 2-oxo acids and alpha-keto acids, are the most elementary set of metabolites that includes pyruvate (2-oxopropanoate), 2-oxobutanoate, oxaloacetate (2-oxosuccinate) and 2-oxoglutarate. This diagram illustrates the architecture of chain extension and modification reaction modules for 2-oxocarboxylic acids. The chain extension module RM001 is a tricarboxylic pathway where acetyl-CoA derived carbon is used to extend the chain length by one. The chain modification modules RM002 (including RM032) and RM033, together with a reductive amination step (RC00006 or RC00036), generate basic and branched-chain amino acids, respectively. The modification module RM030 is used in the biosynthesis of glucosinolates, a class of plant secondary metabolites, for conversion to oxime followed by addition of thio-glucose moiety. Furthermore, the chain extension from 2-oxoadipate to 2-oxosuberate is followed by coenzyme B biosynthesis in methonogenic archaea.

[Citrate cycle, first carbon oxidation, oxaloacetate => 2-oxoglutarate (module M00010, complete in this genome)]
(1) Oxaloacetate + Acetyl-CoA => Citrate. Citrate + CoA <=> Acetyl-CoA + H2O + Oxaloacetate (R00351, EC 2.3.3.1). Catalysed by citrate synthase: kdn (124360483).
(2) Citrate => Isocitrate. Citrate <=> cis-Aconitate + H2O (R01325, EC 4.2.1.3). Catalysed by aconitate hydratase: 124352865, 124355634. Then: Isocitrate <=> cis-Aconitate + H2O (R01900, EC 4.2.1.3). Catalysed by aconitate hydratase: 124352865, 124355634. Alternatively: Citrate <=> Isocitrate (R01324, EC 4.2.1.3). Catalysed by aconitate hydratase: 124352865, 124355634.
(3) Isocitrate => 2-Oxoglutarate. Isocitrate + NADP+ <=> Oxalosuccinate + NADPH + H+ (R01899, EC 1.1.1.42). Catalysed by isocitrate dehydrogenase: 124359571, Idh (124361822). Then: Oxalosuccinate <=> 2-Oxoglutarate + CO2 (R00268, EC 1.1.1.42). Catalysed by isocitrate dehydrogenase: 124359571, Idh. Alternatively: Isocitrate + NADP+ <=> 2-Oxoglutarate + CO2 + NADPH + H+ (R00267, EC 1.1.1.42). Catalysed by isocitrate dehydrogenase: 124359571, Idh. Alternatively: Isocitrate + NAD+ <=> 2-Oxoglutarate + CO2 + NADH + H+ (R00709, EC 1.1.1.41). Catalysed by isocitrate dehydrogenase (NAD+): Idh3b (124359152), 124363784, Idh3a (124365736), Idh3g (124370018).

[Further reactions]
- N-Acetylornithine => L-Ornithine. N-Acetylornithine + H2O <=> Acetate + L-Ornithine (R00669, EC 3.5.1.14). Catalysed by aminoacylase: 124363400, 124365598, 124367718, 124371492.
- 2-Oxoglutarate <=> L-Glutamate. L-Alanine + 2-Oxoglutarate <=> Pyruvate + L-Glutamate (R00258, EC 2.6.1.2). Catalysed by alanine transaminase: 124354243, 124355584, 124371393, 124371962, 124371963, 124373884, 124373886.
- Links 2-Oxoglutarate + L-Phenylalanine and L-Glutamate + Phenylpyruvate. L-Phenylalanine + 2-Oxoglutarate <=> Phenylpyruvate + L-Glutamate (R00694, EC 2.6.1.1). Catalysed by aspartate aminotransferase, cytoplasmic: Got1 (124359214); aspartate aminotransferase, mitochondrial: Got2 (124364611).
- Links 2-Oxoglutarate + L-Tyrosine and L-Glutamate + 3-(4-Hydroxyphenyl)pyruvate. L-Tyrosine + 2-Oxoglutarate <=> 3-(4-Hydroxyphenyl)pyruvate + L-Glutamate (R00734, EC 2.6.1.1). Catalysed by aspartate aminotransferase, cytoplasmic: Got1; aspartate aminotransferase, mitochondrial: Got2.
- 2-Oxoglutarate => Succinyl-CoA. 2-Oxoglutarate + CoA + NAD+ <=> Succinyl-CoA + CO2 + NADH + H+ (R08549, EC 1.2.1.105). Catalysed by 2-oxoglutarate dehydrogenase E1 component: 124352912, Nc73EF (124357210); dihydrolipoyl dehydrogenase: 124365994; 2-oxoglutarate dehydrogenase E2 component (dihydrolipoamide succinyltransferase): 124372595.
- 2-Oxoadipate => Glutaryl-CoA. 2-Oxoadipate + CoA + NAD+ <=> Glutaryl-CoA + CO2 + NADH + H+ (R01933, EC 1.2.1.-). Catalysed by dihydrolipoyl dehydrogenase: 124365994; 2-oxoglutarate dehydrogenase E2 component (dihydrolipoamide succinyltransferase): 124372595; 2-oxoadipate dehydrogenase E1 component: 124371401, 124373448.
- 2-Oxoadipate <=> L-2-Aminoadipate. L-2-Aminoadipate + 2-Oxoglutarate <=> 2-Oxoadipate + L-Glutamate (R01939, EC 2.6.1.39). Catalysed by kynurenine/2-aminoadipate aminotransferase: 124370425, 124371086, 124371869.
- Pyruvate => Acetyl-CoA. Pyruvate + CoA + NAD+ <=> Acetyl-CoA + CO2 + NADH + H+ (R00209, EC 1.2.1.104). Catalysed by pyruvate dehydrogenase E1 component subunit alpha: 124359349, 124359755; pyruvate dehydrogenase E1 component subunit beta: 124359074, 124369005; dihydrolipoyl dehydrogenase: 124365994; pyruvate dehydrogenase E2 component (dihydrolipoyllysine-residue acetyltransferase): 124357429, muc (124362142).
- 3-Methyl-2-oxobutanoic acid => 2-Methylpropanoyl-CoA. 3-Methyl-2-oxobutanoic acid + CoA + NAD+ <=> 2-Methylpropanoyl-CoA + CO2 + NADH + H+ (R01210, EC 1.2.1.25). Catalysed by 2-oxoisovalerate dehydrogenase E1 component subunit alpha: 124361320; 2-oxoisovalerate dehydrogenase E1 component subunit beta: BckdhB (124362918); dihydrolipoyl dehydrogenase: 124365994; 2-oxoisovalerate dehydrogenase E2 component (dihydrolipoyl transacylase): Dbct (124360203).
- (S)-3-Methyl-2-oxopentanoic acid => (S)-2-Methylbutanoyl-CoA. (S)-3-Methyl-2-oxopentanoic acid + CoA + NAD+ <=> (S)-2-Methylbutanoyl-CoA + CO2 + NADH + H+ (R03171, EC 1.2.1.25). Catalysed by 2-oxoisovalerate dehydrogenase E1 component subunit alpha: 124361320; 2-oxoisovalerate dehydrogenase E1 component subunit beta: BckdhB; dihydrolipoyl dehydrogenase: 124365994; 2-oxoisovalerate dehydrogenase E2 component (dihydrolipoyl transacylase): Dbct.
- Oxaloacetate <=> L-Aspartate. L-Aspartate + 2-Oxoglutarate <=> Oxaloacetate + L-Glutamate (R00355, EC 2.6.1.1). Catalysed by aspartate aminotransferase, cytoplasmic: Got1; aspartate aminotransferase, mitochondrial: Got2.
- 4-Methyl-2-oxopentanoate => 3-Methylbutanoyl-CoA. 4-Methyl-2-oxopentanoate + CoA + NAD+ <=> 3-Methylbutanoyl-CoA + CO2 + NADH + H+ (R01651, EC 1.2.1.25). Catalysed by 2-oxoisovalerate dehydrogenase E1 component subunit alpha: 124361320; 2-oxoisovalerate dehydrogenase E1 component subunit beta: BckdhB; dihydrolipoyl dehydrogenase: 124365994; 2-oxoisovalerate dehydrogenase E2 component (dihydrolipoyl transacylase): Dbct.

[Modules complete in this genome]
- Lysine degradation, lysine => saccharopine => acetoacetyl-CoA (M00032)
- Citrate cycle, first carbon oxidation, oxaloacetate => 2-oxoglutarate (M00010)
- Pyruvate oxidation, pyruvate => acetyl-CoA (M00307)

[Related pathways]
- Citrate cycle (TCA cycle); Arginine biosynthesis; Alanine, aspartate and glutamate metabolism; Glycine, serine and threonine metabolism; Cysteine and methionine metabolism; Lysine degradation; Pyruvate metabolism; Propanoate metabolism
